Cell Envelope Biosynthesis in Enterococcus massiliensis AM1
Subsystem of EMBL GEMs Enterococcus massiliensis AM1, a genome-scale metabolic model of Enterococcus massiliensis AM1. It holds 120 reactions and 34 genes.
The model file names no subsystems; reactions are grouped by the subsystem or pathway that their identifiers have in BiGG, VMH, KEGG or MetaCyc, so a group may be only a fragment of its pathway.

1. 3-oxoacyl-[acyl-carrier-protein] reductase (n-C4:0), EC 1.1.1.100
   Acetoacetyl-ACP + H+ + NADPH <-> (3R)-3-Hydroxyacyl-[acyl-carrier protein] + NADP+  (cytosol)
   Genes: WP_048603046.1 or WP_048603524.1 or WP_048603539.1 or WP_048604523.1

2. 3-hydroxyacyl-[acyl-carrier-protein] dehydratase (n-C4:0), EC 4.2.1.58
   (3R)-3-Hydroxyacyl-[acyl-carrier protein] -> But-2-enoyl-[acyl-carrier protein] + H2O  (cytosol)
   Genes: WP_048603043.1

3. Enoyl-[acyl-carrier-protein] reductase (NADH) (n-C4:0), EC 2.3.1.-
   But-2-enoyl-[acyl-carrier protein] + H+ + NADH -> Butyryl-ACP (n-C4:0ACP) + NAD+  (cytosol)
   Genes: WP_048605182.1

4. 3-oxoacyl-[acyl-carrier-protein] synthase (n-C6:0), EC 2.3.1.86
   Butyryl-ACP (n-C4:0ACP) + H+ + Malonyl-[acyl-carrier protein] -> 3-Oxohexanoyl-[acyl-carrier protein] + Acyl carrier protein + CO2  (cytosol)
   Genes: WP_048603045.1 or WP_048603049.1

5. 3-oxoacyl-[acyl-carrier-protein] reductase (n-C6:0), EC 2.3.1.86
   3-Oxohexanoyl-[acyl-carrier protein] + H+ + NADPH <-> (R)-3-Hydroxyhexanoyl-[acyl-carrier protein] + NADP+  (cytosol)
   Genes: WP_048603046.1 or WP_048603524.1 or WP_048603539.1 or WP_048604523.1

6. 3-hydroxyacyl-[acyl-carrier-protein] dehydratase (n-C6:0), EC 4.2.1.59
   (R)-3-Hydroxyhexanoyl-[acyl-carrier protein] -> H2O + Trans-Hex-2-enoyl-[acyl-carrier protein]  (cytosol)
   Genes: WP_048603043.1

7. Enoyl-[acyl-carrier-protein] reductase (NADH) (n-C6:0), EC 2.3.1.-
   H+ + NADH + Trans-Hex-2-enoyl-[acyl-carrier protein] -> Hexanoyl-ACP (n-C6:0ACP) + NAD+  (cytosol)
   Genes: WP_048605182.1

8. 3-oxoacyl-[acyl-carrier-protein] synthase (n-C8:0), EC 2.3.1.86
   H+ + Hexanoyl-ACP (n-C6:0ACP) + Malonyl-[acyl-carrier protein] -> 3-Oxooctanoyl-[acyl-carrier protein] + Acyl carrier protein + CO2  (cytosol)
   Genes: WP_048603045.1 or WP_048603049.1

9. 3-oxoacyl-[acyl-carrier-protein] reductase (n-C8:0), EC 2.3.1.86
   3-Oxooctanoyl-[acyl-carrier protein] + H+ + NADPH <-> (R)-3-Hydroxyoctanoyl-[acyl-carrier protein] + NADP+  (cytosol)
   Genes: WP_048603046.1 or WP_048603524.1 or WP_048603539.1 or WP_048604523.1

10. 3-hydroxyacyl-[acyl-carrier-protein] dehydratase (n-C8:0), EC 4.2.1.59
   (R)-3-Hydroxyoctanoyl-[acyl-carrier protein] -> H2O + Trans-Oct-2-enoyl-[acyl-carrier protein]  (cytosol)
   Genes: WP_048603043.1

11. Enoyl-[acyl-carrier-protein] reductase (NADH) (n-C8:0), EC 2.3.1.-
   H+ + NADH + Trans-Oct-2-enoyl-[acyl-carrier protein] -> NAD+ + Octanoyl-ACP (n-C8:0ACP)  (cytosol)
   Genes: WP_048605182.1

12. 3-oxoacyl-[acyl-carrier-protein] synthase (n-C10:0), EC 2.3.1.86
   H+ + Malonyl-[acyl-carrier protein] + Octanoyl-ACP (n-C8:0ACP) -> 3-Oxodecanoyl-[acyl-carrier protein] + Acyl carrier protein + CO2  (cytosol)
   Genes: WP_048603045.1 or WP_048603049.1

13. 3-oxoacyl-[acyl-carrier-protein] reductase (n-C10:0), EC 2.3.1.86
   3-Oxodecanoyl-[acyl-carrier protein] + H+ + NADPH <-> (R)-3-Hydroxydecanoyl-[acyl-carrier protein] + NADP+  (cytosol)
   Genes: WP_048603046.1 or WP_048603524.1 or WP_048603539.1 or WP_048604523.1

14. 3-hydroxyacyl-[acyl-carrier-protein] dehydratase (n-C10:0), EC 4.2.1.59
   (R)-3-Hydroxydecanoyl-[acyl-carrier protein] -> H2O + Trans-Dec-2-enoyl-[acyl-carrier protein]  (cytosol)
   Genes: WP_048603043.1

15. Enoyl-[acyl-carrier-protein] reductase (NADH) (n-C10:0), EC 2.3.1.-
   H+ + NADH + Trans-Dec-2-enoyl-[acyl-carrier protein] -> Decanoyl-ACP (n-C10:0ACP) + NAD+  (cytosol)
   Genes: WP_048605182.1

16. 3-oxoacyl-[acyl-carrier-protein] synthase (n-C12:0), EC 2.3.1.86
   Decanoyl-ACP (n-C10:0ACP) + H+ + Malonyl-[acyl-carrier protein] -> 3-Oxododecanoyl-[acyl-carrier protein] + Acyl carrier protein + CO2  (cytosol)
   Genes: WP_048603045.1 or WP_048603049.1

17. 3-oxoacyl-[acyl-carrier-protein] reductase (n-C12:0), EC 2.3.1.86
   3-Oxododecanoyl-[acyl-carrier protein] + H+ + NADPH <-> (R)-3-Hydroxydodecanoyl-[acyl-carrier protein] + NADP+  (cytosol)
   Genes: WP_048603046.1 or WP_048603524.1 or WP_048603539.1 or WP_048604523.1

18. 3-hydroxyacyl-[acyl-carrier-protein] dehydratase (n-C12:0), EC 4.2.1.59
   (R)-3-Hydroxydodecanoyl-[acyl-carrier protein] -> H2O + Trans-Dodec-2-enoyl-[acyl-carrier protein]  (cytosol)
   Genes: WP_048603043.1

19. Enoyl-[acyl-carrier-protein] reductase (NADH) (n-C12:0), EC 2.3.1.-
   H+ + NADH + Trans-Dodec-2-enoyl-[acyl-carrier protein] -> Dodecanoyl-ACP (n-C12:0ACP) + NAD+  (cytosol)
   Genes: WP_048605182.1

20. 3-oxoacyl-[acyl-carrier-protein] synthase (n-C14:0), EC 2.3.1.86
   Dodecanoyl-ACP (n-C12:0ACP) + H+ + Malonyl-[acyl-carrier protein] -> 3-Oxotetradecanoyl-[acyl-carrier protein] + Acyl carrier protein + CO2  (cytosol)
   Genes: WP_048603045.1 or WP_048603049.1

21. 3-oxoacyl-[acyl-carrier-protein] reductase (n-C14:0), EC 2.3.1.86
   3-Oxotetradecanoyl-[acyl-carrier protein] + H+ + NADPH <-> (R)-3-Hydroxytetradecanoyl-[acyl-carrier protein] + NADP+  (cytosol)
   Genes: WP_048603046.1 or WP_048603524.1 or WP_048603539.1 or WP_048604523.1

22. 3-hydroxyacyl-[acyl-carrier-protein] dehydratase (n-C14:0), EC 4.2.1.59
   (R)-3-Hydroxytetradecanoyl-[acyl-carrier protein] -> H2O + Trans-Tetradec-2-enoyl-[acyl-carrier protein]  (cytosol)
   Genes: WP_048603043.1

23. Enoyl-[acyl-carrier-protein] reductase (NADH) (n-C14:0), EC 2.3.1.-
   H+ + NADH + Trans-Tetradec-2-enoyl-[acyl-carrier protein] -> Myristoyl-ACP (n-C14:0ACP) + NAD+  (cytosol)
   Genes: WP_048605182.1

24. 3-oxoacyl-[acyl-carrier-protein] synthase (n-C16:0), EC 2.3.1.86
   H+ + Malonyl-[acyl-carrier protein] + Myristoyl-ACP (n-C14:0ACP) -> 3-Oxohexadecanoyl-[acyl-carrier protein] + Acyl carrier protein + CO2  (cytosol)
   Genes: WP_048603045.1 or WP_048603049.1

25. 3-oxoacyl-[acyl-carrier-protein] reductase (n-C16:0), EC 2.3.1.86
   3-Oxohexadecanoyl-[acyl-carrier protein] + H+ + NADPH <-> R-3-hydroxypalmitoyl-[acyl-carrier protein] + NADP+  (cytosol)
   Genes: WP_048603046.1 or WP_048603524.1 or WP_048603539.1 or WP_048604523.1

26. 3-hydroxyacyl-[acyl-carrier-protein] dehydratase (n-C16:0), EC 4.2.1.59
   R-3-hydroxypalmitoyl-[acyl-carrier protein] -> H2O + Trans-Hexadec-2-enoyl-[acyl-carrier protein]  (cytosol)
   Genes: WP_048603043.1

27. Enoyl-[acyl-carrier-protein] reductase (NADH) (n-C16:0), EC 1.3.1.9
   H+ + NADH + Trans-Hexadec-2-enoyl-[acyl-carrier protein] -> NAD+ + Palmitoyl-ACP (n-C16:0ACP)  (cytosol)
   Genes: WP_048605182.1

28. 3-oxoacyl-[acyl-carrier-protein] synthase (n-C18:0), EC 2.3.1.41
   H+ + Malonyl-[acyl-carrier protein] + Palmitoyl-ACP (n-C16:0ACP) -> 3-Oxooctadecanoyl-[acyl-carrier protein] + Acyl carrier protein + CO2  (cytosol)
   Genes: WP_048603045.1 or WP_048603049.1

29. 3-oxoacyl-[acyl-carrier-protein] reductase (n-C18:0), EC 1.1.1.100
   3-Oxooctadecanoyl-[acyl-carrier protein] + H+ + NADPH <-> (R)-3-Hydroxyoctadecanoyl-[acyl-carrier protein] + NADP+  (cytosol)
   Genes: WP_048603046.1 or WP_048603524.1 or WP_048603539.1 or WP_048604523.1

30. 3-hydroxyacyl-[acyl-carrier-protein] dehydratase (n-C18:0), EC 4.2.1.61
   (R)-3-Hydroxyoctadecanoyl-[acyl-carrier protein] -> H2O + Trans-octadec-2-enoyl-[acyl-carrier protein]  (cytosol)
   Genes: WP_048603043.1

31. Enoyl-[acyl-carrier-protein] reductase (NADH) (n-C18:0), EC 1.3.1.9
   H+ + NADH + Trans-octadec-2-enoyl-[acyl-carrier protein] -> NAD+ + Octadecanoyl-ACP (n-C18:0ACP)  (cytosol)
   Genes: WP_048605182.1

32. Enoyl-[acyl-carrier-protein] reductase (NADPH) (n-C18:0), EC 1.3.1.10
   H+ + NADPH + Trans-octadec-2-enoyl-[acyl-carrier protein] -> NADP+ + Octadecanoyl-ACP (n-C18:0ACP)  (cytosol)
   Genes: WP_048605182.1

33. Acyl-[acyl-carrier-protein] synthetase (n-C14:0), EC 6.2.1.20
   Acyl carrier protein + ATP + Tetradecanoate (n-C14:0) -> AMP + Myristoyl-ACP (n-C14:0ACP) + Diphosphate  (cytosol)

34. Acyl-[acyl-carrier-protein] synthetase  (n-C14:1), EC 6.2.1.20
   Acyl carrier protein + ATP + Tetradecenoate (n-C14:1) -> AMP + Diphosphate + Cis-tetradec-7-enoyl-[acyl-carrier protein] (n-C14:1)  (cytosol)

35. 3-oxoacyl-[acyl-carrier-protein] synthase (n-C16:1), EC 2.3.1.41
   H+ + Malonyl-[acyl-carrier protein] + Cis-tetradec-7-enoyl-[acyl-carrier protein] (n-C14:1) -> 3-oxo-cis-palm-9-eoyl-[acyl-carrier protein] + Acyl carrier protein + CO2  (cytosol)
   Genes: WP_048603045.1 or WP_048603049.1

36. 3-oxoacyl-[acyl-carrier-protein] reductase (n-C16:1), EC 1.1.1.100
   3-oxo-cis-palm-9-eoyl-[acyl-carrier protein] + H+ + NADPH -> (R)-3-hydroxy-cis-palm-9-eoyl-[acyl-carrier protein] + NADP+  (cytosol)
   Genes: WP_048603046.1 or WP_048603524.1 or WP_048603539.1 or WP_048604523.1

37. 3-hydroxyacyl-[acyl-carrier-protein] dehydratase (n-C16:1), EC 4.2.1.61
   (R)-3-hydroxy-cis-palm-9-eoyl-[acyl-carrier protein] -> H2O + Trans-3-cis-9-palmitoleoyl-[acyl-carrier protein]  (cytosol)
   Genes: WP_048603043.1

38. Enoyl-[acyl-carrier-protein] reductase (NADH) (n-C16:1), EC 1.3.1.9
   H+ + NADH + Trans-3-cis-9-palmitoleoyl-[acyl-carrier protein] -> Cis-hexadec-9-enoyl-[acyl-carrier protein] (n-C16:1) + NAD+  (cytosol)
   Genes: WP_048605182.1

39. 3-oxoacyl-[acyl-carrier-protein] synthase (n-C18:1), EC 2.3.1.179
   H+ + Cis-hexadec-9-enoyl-[acyl-carrier protein] (n-C16:1) + Malonyl-[acyl-carrier protein] -> 3-oxo-cis-vacc-11-enoyl-[acyl-carrier protein] + Acyl carrier protein + CO2  (cytosol)
   Genes: WP_048603045.1 or WP_048603049.1

40. 3-oxoacyl-[acyl-carrier-protein] reductase (n-C18:1), EC 1.1.1.100
   3-oxo-cis-vacc-11-enoyl-[acyl-carrier protein] + H+ + NADPH -> (R)-3-hydroxy-cis-vacc-11-enoyl-[acyl-carrier protein] + NADP+  (cytosol)
   Genes: WP_048603046.1 or WP_048603524.1 or WP_048603539.1 or WP_048604523.1

41. 3-hydroxyacyl-[acyl-carrier-protein] dehydratase (n-C18:1), EC 4.2.1.61
   (R)-3-hydroxy-cis-vacc-11-enoyl-[acyl-carrier protein] -> H2O + Trans-3-cis-11-vacceoyl-[acyl-carrier protein]  (cytosol)
   Genes: WP_048603043.1

42. Enoyl-[acyl-carrier-protein] reductase (NADH) (n-C18:1), EC 1.3.1.9
   H+ + NADH + Trans-3-cis-11-vacceoyl-[acyl-carrier protein] -> NAD+ + Cis-octadec-11-enoyl-[acyl-carrier protein] (n-C18:1)  (cytosol)
   Genes: WP_048605182.1

43. Enoyl-[acyl-carrier-protein] reductase (NADPH) (n-C18:1), EC 1.3.1.10
   H+ + NADPH + Trans-3-cis-11-vacceoyl-[acyl-carrier protein] -> NADP+ + Cis-octadec-11-enoyl-[acyl-carrier protein] (n-C18:1)  (cytosol)
   Genes: WP_048605182.1

44. Acyl-[acyl-carrier-protein] synthetase  (n-C16:0), EC 6.2.1.20
   Acyl carrier protein + ATP + Hexadecanoate (n-C16:0) -> AMP + Palmitoyl-ACP (n-C16:0ACP) + Diphosphate  (cytosol)

45. Acyl-[acyl-carrier-protein] synthetase  (n-C16:1)
   Acyl carrier protein + ATP + Hexadecenoate (n-C16:1) -> AMP + Cis-hexadec-9-enoyl-[acyl-carrier protein] (n-C16:1) + Diphosphate  (cytosol)

46. Acyl-[acyl-carrier-protein] synthetase  (n-C18:1)
   Acyl carrier protein + ATP + Octadecenoate (n-C18:1) -> AMP + Cis-octadec-11-enoyl-[acyl-carrier protein] (n-C18:1) + Diphosphate  (cytosol)

47. Acyl-[acyl-carrier-protein] synthetase  (n-C18:0), EC 6.2.1.20
   Acyl carrier protein + ATP + Octadecanoate (n-C18:0) -> AMP + Octadecanoyl-ACP (n-C18:0ACP) + Diphosphate  (cytosol)

48. Acyl-[acyl-carrier-protein] synthetase  (n-C12:0), EC 6.2.1.
   Acyl carrier protein + ATP + Dodecanoate (n-C12:0) -> AMP + Dodecanoyl-ACP (n-C12:0ACP) + Diphosphate  (cytosol)

49. Enoyl-[acyl-carrier-protein] reductase (NADPH) (n-C16:1), EC 1.3.1.10
   H+ + NADPH + Trans-3-cis-9-palmitoleoyl-[acyl-carrier protein] -> Cis-hexadec-9-enoyl-[acyl-carrier protein] (n-C16:1) + NADP+  (cytosol)
   Genes: WP_048605182.1

50. Enoyl-[acyl-carrier-protein] reductase (NADPH) (n-C16:0), EC 1.3.1.10
   H+ + NADPH + Trans-Hexadec-2-enoyl-[acyl-carrier protein] -> NADP+ + Palmitoyl-ACP (n-C16:0ACP)  (cytosol)
   Genes: WP_048605182.1

51. Enoyl-[acyl-carrier-protein] reductase (NADPH) (n-C14:0), EC 2.3.1.86
   H+ + NADPH + Trans-Tetradec-2-enoyl-[acyl-carrier protein] -> Myristoyl-ACP (n-C14:0ACP) + NADP+  (cytosol)
   Genes: WP_048605182.1

52. Enoyl-[acyl-carrier-protein] reductase (NADPH) (n-C12:0), EC 2.3.1.86
   H+ + NADPH + Trans-Dodec-2-enoyl-[acyl-carrier protein] -> Dodecanoyl-ACP (n-C12:0ACP) + NADP+  (cytosol)
   Genes: WP_048605182.1

53. Enoyl-[acyl-carrier-protein] reductase (NADPH) (n-C10:0), EC 2.3.1.86
   H+ + NADPH + Trans-Dec-2-enoyl-[acyl-carrier protein] -> Decanoyl-ACP (n-C10:0ACP) + NADP+  (cytosol)
   Genes: WP_048605182.1

54. Trans-2-decenoyl-ACP isomerase
   Trans-Dec-2-enoyl-[acyl-carrier protein] <-> Cis-dec-3-enoyl-[acyl-carrier protein] (n-C10:1)  (cytosol)

55. 3-oxoacyl-[acyl-carrier-protein] synthase (n-C12:1), EC 2.3.1.41
   Cis-dec-3-enoyl-[acyl-carrier protein] (n-C10:1) + H+ + Malonyl-[acyl-carrier protein] -> 3-oxo-cis-dodec-5-enoyl-[acyl-carrier protein] + Acyl carrier protein + CO2  (cytosol)
   Genes: WP_048603045.1 or WP_048603049.1

56. 3-oxoacyl-[acyl-carrier-protein] reductase (n-C12:1), EC 1.1.1.100
   3-oxo-cis-dodec-5-enoyl-[acyl-carrier protein] + H+ + NADPH -> (R)-3-hydroxy-cis-dodec-5-enoyl-[acyl-carrier protein] + NADP+  (cytosol)
   Genes: WP_048603046.1 or WP_048603524.1 or WP_048603539.1 or WP_048604523.1

57. 3-hydroxyacyl-[acyl-carrier-protein] dehydratase (n-C12:1), EC 4.2.1.61
   (R)-3-hydroxy-cis-dodec-5-enoyl-[acyl-carrier protein] -> H2O + Trans-3-cis-5-dodecenoyl-[acyl-carrier protein]  (cytosol)
   Genes: WP_048603043.1

58. Enoyl-[acyl-carrier-protein] reductase (NADH) (n-C12:1), EC 1.3.1.9
   H+ + NADH + Trans-3-cis-5-dodecenoyl-[acyl-carrier protein] -> Cis-dodec-5-enoyl-[acyl-carrier protein] (n-C12:1) + NAD+  (cytosol)
   Genes: WP_048605182.1

59. 3-oxoacyl-[acyl-carrier-protein] synthase (n-C14:1), EC 2.3.1.41
   Cis-dodec-5-enoyl-[acyl-carrier protein] (n-C12:1) + H+ + Malonyl-[acyl-carrier protein] -> 3-oxo-cis-myristol-7-eoyl-[acyl-carrier protein] + Acyl carrier protein + CO2  (cytosol)
   Genes: WP_048603045.1 or WP_048603049.1

60. 3-oxoacyl-[acyl-carrier-protein] reductase (n-C14:1), EC 1.1.1.100
   3-oxo-cis-myristol-7-eoyl-[acyl-carrier protein] + H+ + NADPH -> (R)-3-hydroxy-cis-myristol-7-eoyl-[acyl-carrier protein] + NADP+  (cytosol)
   Genes: WP_048603046.1 or WP_048603524.1 or WP_048603539.1 or WP_048604523.1

61. 3-hydroxyacyl-[acyl-carrier-protein] dehydratase (n-C14:1), EC 4.2.1.61
   (R)-3-hydroxy-cis-myristol-7-eoyl-[acyl-carrier protein] -> H2O + Trans-3-cis-7-myristoleoyl-[acyl-carrier protein]  (cytosol)
   Genes: WP_048603043.1

62. Enoyl-[acyl-carrier-protein] reductase (NADH) (n-C14:1), EC 1.3.1.9
   H+ + NADH + Trans-3-cis-7-myristoleoyl-[acyl-carrier protein] -> NAD+ + Cis-tetradec-7-enoyl-[acyl-carrier protein] (n-C14:1)  (cytosol)
   Genes: WP_048605182.1

63. Enoyl-[acyl-carrier-protein] reductase (NADPH) (n-C14:1), EC 1.3.1.10
   H+ + NADPH + Trans-3-cis-7-myristoleoyl-[acyl-carrier protein] -> NADP+ + Cis-tetradec-7-enoyl-[acyl-carrier protein] (n-C14:1)  (cytosol)
   Genes: WP_048605182.1

64. Enoyl-[acyl-carrier-protein] reductase (NADPH) (n-C12:1), EC 1.3.1.10
   H+ + NADPH + Trans-3-cis-5-dodecenoyl-[acyl-carrier protein] -> Cis-dodec-5-enoyl-[acyl-carrier protein] (n-C12:1) + NADP+  (cytosol)
   Genes: WP_048605182.1

65. Fatty-acyl-ACP hydrolase, EC 3.1.2.21
   H2O + Octanoyl-ACP (n-C8:0ACP) -> Acyl carrier protein + H+ + Octanoate (n-C8:0)  (cytosol)

66. Enoyl-[acyl-carrier-protein] reductase (NADPH) (n-C8:0), EC 2.3.1.86
   H+ + NADPH + Trans-Oct-2-enoyl-[acyl-carrier protein] -> NADP+ + Octanoyl-ACP (n-C8:0ACP)  (cytosol)
   Genes: WP_048605182.1

67. Enoyl-[acyl-carrier-protein] reductase (NADPH) (n-C6:0), EC 2.3.1.86
   H+ + NADPH + Trans-Hex-2-enoyl-[acyl-carrier protein] -> Hexanoyl-ACP (n-C6:0ACP) + NADP+  (cytosol)
   Genes: WP_048605182.1

68. Enoyl-[acyl-carrier-protein] reductase (NADPH) (n-C4:0), EC 2.3.1.86
   But-2-enoyl-[acyl-carrier protein] + H+ + NADPH -> Butyryl-ACP (n-C4:0ACP) + NADP+  (cytosol)
   Genes: WP_048605182.1

69. D-alanine-D-alanine ligase (reversible), EC 6.3.2.4
   2 D-Alanine + ATP <-> ADP + D-Alanyl-D-alanine + H+ + Phosphate  (cytosol)
   Genes: WP_048603487.1 or WP_048604438.1 or WP_048604496.1

70. UDP-N-acetylmuramoyl-L-alanyl-D-glutamyl-meso-2,6-diaminopimeloyl-D-alanyl-D-alanine synthetase, EC 6.3.2.10
   D-Alanyl-D-alanine + ATP + UDP-N-acetylmuramoyl-L-alanyl-D-gamma-glutamyl-meso-2,6-diaminopimelate -> ADP + H+ + Phosphate + UDP-N-acetylmuramoyl-L-alanyl-D-glutamyl-meso-2,6-diaminopimeloyl-D-alanyl-D-alanine  (cytosol)
   Genes: WP_048604437.1

71. Phospho-N-acetylmuramoyl-pentapeptide-transferase (meso-2,6-diaminopimelate), EC 2.7.8.13
   Undecaprenyl phosphate + UDP-N-acetylmuramoyl-L-alanyl-D-glutamyl-meso-2,6-diaminopimeloyl-D-alanyl-D-alanine -> Undecaprenyl-diphospho-N-acetylmuramoyl-L-alanyl-D-glutamyl-meso-2,6-diaminopimeloyl-D-alanyl-D-alanine + UMP  (cytosol)
   Genes: WP_048604880.1

72. UDP-N-acetylglucosamine-N-acetylmuramyl-(pentapeptide)pyrophosphoryl-undecaprenol N-acetylglucosamine transferase, EC 2.4.1.227
   UDP-N-acetyl-D-glucosamine + Undecaprenyl-diphospho-N-acetylmuramoyl-L-alanyl-D-glutamyl-meso-2,6-diaminopimeloyl-D-alanyl-D-alanine -> H+ + Undecaprenyl-diphospho-N-acetylmuramoyl-(N-acetylglucosamine)-L-ala-D-glu-meso-2,6-diaminopimeloyl-D-ala-D-ala + UDP  (cytosol)
   Genes: WP_048604882.1

73. Fatty-acid-CoA thioesterase (octadecanoate), EC 3.1.2.2
   H2O + Stearoyl-CoA (n-C18:0CoA) -> CoA + H+ + Octadecanoate (n-C18:0)  (cytosol)

74. Fatty-acid-CoA ligase (tetradecanoate transport via vectoral Co-A coupling)
   ATP [cytosol] + CoA [cytosol] + H+ [periplasm] + Tetradecanoate (n-C14:0) [periplasm] -> AMP [cytosol] + H+ [cytosol] + Diphosphate [cytosol] + Tetradecanoyl-CoA (n-C14:0CoA) [cytosol]

75. Fatty-acid-CoA thioesterase (tetradecanoate), EC 3.1.2.2
   H2O + Tetradecanoyl-CoA (n-C14:0CoA) -> CoA + H+ + Tetradecanoate (n-C14:0)  (cytosol)
   Genes: WP_048603594.1

76. Fatty-acid-CoA ligase (tetradecenoate transport via vectoral Co-A coupling)
   ATP [cytosol] + CoA [cytosol] + H+ [periplasm] + Tetradecenoate (n-C14:1) [periplasm] -> AMP [cytosol] + H+ [cytosol] + Diphosphate [cytosol] + Tetradecenoyl-CoA (n-C14:1CoA) [cytosol]

77. Fatty-acid-CoA thioesterase (tetradecenoate)
   H2O + Tetradecenoyl-CoA (n-C14:1CoA) -> CoA + H+ + Tetradecenoate (n-C14:1)  (cytosol)

78. Fatty-acid-CoA ligase (hexadecanoate transport via vectoral Co-A coupling)
   ATP [cytosol] + CoA [cytosol] + H+ [periplasm] + Hexadecanoate (n-C16:0) [periplasm] -> AMP [cytosol] + H+ [cytosol] + Palmitoyl-CoA (n-C16:0CoA) [cytosol] + Diphosphate [cytosol]

79. Fatty-acid-CoA thioesterase (hexadecanoate), EC 3.1.2.22
   H2O + Palmitoyl-CoA (n-C16:0CoA) -> CoA + H+ + Hexadecanoate (n-C16:0)  (cytosol)
   Genes: WP_048603594.1

80. Fatty-acid-CoA ligase (hexadecenoate transport via vectoral Co-A coupling)
   ATP [cytosol] + CoA [cytosol] + H+ [periplasm] + Hexadecenoate (n-C16:1) [periplasm] -> AMP [cytosol] + H+ [cytosol] + Hexadecenoyl-CoA (n-C16:1CoA) [cytosol] + Diphosphate [cytosol]

81. Fatty-acid-CoA thioesterase (hexadecenoate)
   H2O + Hexadecenoyl-CoA (n-C16:1CoA) -> CoA + H+ + Hexadecenoate (n-C16:1)  (cytosol)
   Genes: WP_048603594.1

82. Fatty-acid-CoA ligase (octadecenoate transport via vectoral Co-A coupling)
   ATP [cytosol] + CoA [cytosol] + H+ [periplasm] + Octadecenoate (n-C18:1) [periplasm] -> AMP [cytosol] + H+ [cytosol] + Octadecenoyl-CoA (n-C18:1CoA) [cytosol] + Diphosphate [cytosol]

83. Glucosamine-1-phosphate N-acetyltransferase, EC 2.3.1.157
   Acetyl-CoA + D-Glucosamine 1-phosphate -> N-Acetyl-D-glucosamine 1-phosphate + CoA + H+  (cytosol)
   Genes: WP_048603217.1

84. UDP-N-acetylglucosamine diphosphorylase, EC 2.7.7.23
   N-Acetyl-D-glucosamine 1-phosphate + H+ + UTP -> Diphosphate + UDP-N-acetyl-D-glucosamine  (cytosol)
   Genes: WP_048603217.1

85. UDP-N-acetylglucosamine 1-carboxyvinyltransferase, EC 2.5.1.7
   Phosphoenolpyruvate + UDP-N-acetyl-D-glucosamine -> Phosphate + UDP-N-acetyl-3-O-(1-carboxyvinyl)-D-glucosamine  (cytosol)
   Genes: WP_048604703.1 or WP_048604783.1

86. UDP-N-acetylenolpyruvoylglucosamine reductase, EC 1.3.1.98
   H+ + NADPH + UDP-N-acetyl-3-O-(1-carboxyvinyl)-D-glucosamine -> NADP+ + UDP-N-acetylmuramate  (cytosol)
   Genes: WP_082147257.1

87. UDP-N-acetylmuramoyl-L-alanine synthetase, EC 6.3.2.8
   L-Alanine + ATP + UDP-N-acetylmuramate -> ADP + H+ + Phosphate + UDP-N-acetylmuramoyl-L-alanine  (cytosol)
   Genes: WP_048605110.1

88. UDP-N-acetylmuramoyl-L-alanyl-D-glutamate synthetase, EC 6.3.2.9
   ATP + D-Glutamate + UDP-N-acetylmuramoyl-L-alanine -> ADP + H+ + Phosphate + UDP-N-acetylmuramoyl-L-alanyl-D-glutamate  (cytosol)
   Genes: WP_048604881.1

89. UDP-N-acetylmuramoyl-L-alanyl-D-glutamyl-meso-2,6-diaminopimelate synthetase, EC 6.3.2.13
   Meso-2,6-Diaminoheptanedioate + ATP + UDP-N-acetylmuramoyl-L-alanyl-D-glutamate -> ADP + H+ + Phosphate + UDP-N-acetylmuramoyl-L-alanyl-D-gamma-glutamyl-meso-2,6-diaminopimelate  (cytosol)
   Genes: WP_048603732.1 or WP_048603896.1

90. Alpha-D-glucose cytidylyltransferase, EC 2.7.7.33
   CTP + D-Glucose 1-phosphate + H+ <-> Diphosphate + CDP-glucose  (cytosol)

91. CDP glucose 4 6 dehydratase, EC 4.2.1.45
   CDP-glucose -> H2O + CDP-4-dehydro-6-deoxy-D-glucose  (cytosol)

92. CDP 4 dehydro 6 deoxyglucose reductase
   H+ + NADH + CDP-4-dehydro-6-deoxy-D-glucose -> H2O + NAD+ + CDP-4-dehydro-3-6-dideoxy-D-glucose  (cytosol)

93. CDP abequose synthase
   H+ + NADH + CDP-4-dehydro-3-6-dideoxy-D-glucose -> NAD+ + CDP-abequose  (cytosol)

94. Abequosyl transferase
   CDP-abequose + Undecaprenyl diphosphate galactose-rhamnose-mannose -> CDP + H+ + Undecaprenyl diphosphate galactose-rhamnose-mannose-abequose  (cytosol)

95. O-antigen Acetyl-Transferase
   Acetyl-CoA + Undecaprenyl diphosphate galactose-rhamnose-mannose-abequose -> CoA + Undecaprenyl diphosphate galactose-rhamnose-mannose-abequose-acetyl  (cytosol)

96. Glucose-1-phosphate thymidylyltransferase, EC 2.7.7.24
   DTTP + D-Glucose 1-phosphate + H+ -> DTDPglucose + Diphosphate  (cytosol)

97. DTDPglucose 4,6-dehydratase, EC 4.2.1.46
   DTDPglucose -> DTDP-4-dehydro-6-deoxy-D-glucose + H2O  (cytosol)
   Genes: WP_048604261.1

98. DTDP-4-dehydrorhamnose 3,5-epimerase, EC 5.1.3.13
   DTDP-4-dehydro-6-deoxy-D-glucose -> DTDP-4-dehydro-6-deoxy-L-mannose  (cytosol)

99. DTDP-4-dehydrorhamnose reductase, EC 1.1.1.133
   DTDP-4-dehydro-6-deoxy-L-mannose + H+ + NADPH -> DTDP-L-rhamnose + NADP+  (cytosol)

100. Rhamnosyl transferase
   DTDP-L-rhamnose + Undecaprenyl diphosphate galactose -> DTDP + H+ + Undecaprenyl diphosphate galactose-rhamnose  (cytosol)

101. Mannosyl transferase
   GDP-D-mannose + Undecaprenyl diphosphate galactose-rhamnose -> GDP + H+ + Undecaprenyl diphosphate galactose-rhamnose-mannose  (cytosol)

102. UTP-glucose-1-phosphate uridylyltransferase (irreversible), EC 2.7.7.9
   D-Glucose 1-phosphate + H+ + UTP -> Diphosphate + UDPglucose  (cytosol)
   Genes: WP_048604925.1

103. Glutamine-fructose-6-phosphate transaminase, EC 2.6.1.16
   D-Fructose 6-phosphate + L-Glutamine -> D-Glucosamine 6-phosphate + L-Glutamate  (cytosol)
   Genes: WP_048602979.1 or WP_048603700.1 or WP_048604007.1

104. Phosphoglucosamine mutase, EC 5.4.2.10
   D-Glucosamine 1-phosphate <-> D-Glucosamine 6-phosphate  (cytosol)
   Genes: WP_048602980.1

105. Glutamate racemase, EC 5.1.1.3
   D-Glutamate <-> L-Glutamate  (cytosol)
   Genes: WP_048605176.1

106. Mannose-1-phosphate guanylyltransferase (GDP), EC 2.7.7.22
   GDP + H+ + D-Mannose 1-phosphate -> GDP-D-mannose + Phosphate  (cytosol)

107. Murein D,D-carboxypeptidase (murein5p3p) (periplasm), EC 3.4.16.4
   H2O + Two linked disacharide pentapeptide and tripeptide murein units (uncrosslinked, middle of chain) -> D-Alanine + Two linked disacharide tetrapeptide and tripeptide murein units (uncrosslinked, middle of chain)  (extracellular space)
   Genes: WP_048604966.1

108. Myo-inositol 1-phosphatase, EC 3.1.3.25
   H2O + 1D-myo-Inositol 1-phosphate -> Myo-Inositol + Phosphate  (cytosol)
   Genes: WP_048605094.1

109. Murein polymerizing transglycosylase
   2 Undecaprenyl-diphospho-N-acetylmuramoyl-(N-acetylglucosamine)-L-ala-D-glu-meso-2,6-diaminopimeloyl-D-ala-D-ala -> 2 H+ + Two linked disacharide pentapeptide murein units (uncrosslinked, middle of chain) + 2 Undecaprenyl diphosphate  (extracellular space)
   Genes: WP_048603737.1

110. Murein crosslinking transpeptidase 1A:(A2pm->D-ala) (periplasm)
   Two linked disacharide pentapeptide murein units (uncrosslinked, middle of chain) -> D-Alanine + Two disacharide linked murein units, pentapeptide crosslinked tetrapeptide (A2pm->D-ala) (middle of chain)  (extracellular space)
   Genes: WP_048603737.1

111. Murein D,D-carboxypeptidase (murein5px4p) (periplasm), EC 3.4.16.4
   H2O + Two disacharide linked murein units, pentapeptide crosslinked tetrapeptide (A2pm->D-ala) (middle of chain) -> D-Alanine + Two disacharide linked murein units, tetrapeptide corsslinked tetrapeptide (A2pm->D-ala) (middle of chain)  (extracellular space)
   Genes: WP_048604966.1

112. Murein crosslinking transpeptidase 1B:(A2pm->A2pm) (periplasm)
   Two linked disacharide pentapeptide murein units (uncrosslinked, middle of chain) -> D-Alanyl-D-alanine + Two disacharide linked murein units, pentapeptide corsslinked tripeptide (A2pm->A2pm) (middle of chain)  (extracellular space)
   Genes: WP_048603737.1

113. Murein D,D-carboxypeptidase (murein5p5p) (periplasm), EC 3.4.16.4
   H2O + Two linked disacharide pentapeptide murein units (uncrosslinked, middle of chain) -> D-Alanine + Two linked disacharide pentapeptide and tetrapeptide murein units (uncrosslinked, middle of chain)  (extracellular space)
   Genes: WP_048604966.1

114. Murein D,D-carboxypeptidase (murein5p4p) (periplasm), EC 3.4.16.4
   H2O + Two linked disacharide pentapeptide and tetrapeptide murein units (uncrosslinked, middle of chain) -> D-Alanine + Two linked disacharide tetrapeptide murein units (uncrosslinked, middle of chain)  (extracellular space)
   Genes: WP_048604966.1

115. Murein polymerizing transglycosylase 2 (three linked units)
   Two linked disacharide pentapeptide murein units (uncrosslinked, middle of chain) + Undecaprenyl-diphospho-N-acetylmuramoyl-(N-acetylglucosamine)-L-ala-D-glu-meso-2,6-diaminopimeloyl-D-ala-D-ala -> H+ + Three linked disacharide pentapeptide murein units (uncrosslinked, middle of chain) + Undecaprenyl diphosphate  (extracellular space)
   Genes: WP_048603737.1

116. Murein crosslinking transpeptidase 1A:(A2pm->D-ala) (periplasm)
   Three linked disacharide pentapeptide murein units (uncrosslinked, middle of chain) -> 2 D-Alanine + Three disacharide linked murein units (pentapeptide crosslinked tetrapeptide (A2pm->D-ala) tetrapeptide corsslinked tetrapeptide (A2pm->D-ala)) (middle of chain)  (extracellular space)
   Genes: WP_048603737.1

117. Murein D,D-carboxypeptidase (murein5px4px4p) (periplasm), EC 3.4.16.4
   H2O + Three disacharide linked murein units (pentapeptide crosslinked tetrapeptide (A2pm->D-ala) tetrapeptide corsslinked tetrapeptide (A2pm->D-ala)) (middle of chain) -> D-Alanine + Three disacharide linked murein units (tetrapeptide crosslinked tetrapeptide (A2pm->D-ala) & tetrapeptide corsslinked tetrapeptide (A2pm->D-ala)) (middle of chain)  (extracellular space)
   Genes: WP_048604966.1

118. Undecaprenyl-diphosphatase (periplasm)
   H2O + Undecaprenyl diphosphate -> H+ + Phosphate + Undecaprenyl phosphate  (extracellular space)
   Genes: WP_048602941.1

119. Undecaprenyl-diphosphatase
   H2O + Undecaprenyl diphosphate -> H+ + Phosphate + Undecaprenyl phosphate  (cytosol)
   Genes: WP_048602941.1

120. Undecaprenol-phosphate galactosephosphotransferase
   2 H+ + Undecaprenyl phosphate + UDPgalactose -> UMP + Undecaprenyl diphosphate galactose  (cytosol)

Genes: WP_048603043.1, WP_048603046.1, WP_048603524.1, WP_048603539.1, WP_048604523.1, WP_048603045.1, WP_048603049.1, WP_048603487.1, WP_048604438.1, WP_048604496.1, WP_048605182.1, WP_048603594.1, WP_048603217.1, WP_048604925.1, WP_048602979.1, WP_048603700.1, WP_048604007.1, WP_048605176.1, WP_048603737.1, WP_048604966.1, WP_048605094.1, WP_048604880.1, WP_048602980.1, WP_048604261.1, WP_048603732.1, WP_048603896.1, WP_048604703.1, WP_048604783.1, WP_048604882.1, WP_048604881.1, WP_048605110.1, WP_082147257.1, WP_048602941.1, WP_048604437.1